Selenocompound metabolism - Ruminococcus sp. FMB-CY1
KEGG pathway ruc00450
Organism: Ruminococcus sp. FMB-CY1 (Prokaryotes > Bacteria > Clostridia > Ruminococcus)
Derived from the reference map by orthology, which does not show that the pathway is active here.
Only part of this genome's gene assignments is listed here.
Class: Metabolism > Metabolism of other amino acids

[Reactions]
Selenate => Adenylyl selenate. ATP + Selenate <=> Diphosphate + Adenylyl selenate (R04929, EC 2.7.7.4). Catalysed by sulfate adenylyltransferase subunit 2: cysD (LCN94_02915).
Selenohomocysteine => L-Selenomethionine. Selenohomocysteine + 5-Methyltetrahydropteroyltri-L-glutamate <=> L-Selenomethionine + Tetrahydropteroyltri-L-glutamate (R09365, EC 2.1.1.14). Catalysed by 5-methyltetrahydropteroyltriglutamate--homocysteine methyltransferase: metE (LCN94_08035).
L-Selenomethionine => Selenomethionyl-tRNA(Met). ATP + L-Selenomethionine + tRNA(Met) <=> AMP + Diphosphate + Selenomethionyl-tRNA(Met) (R04773, EC 6.1.1.10). Catalysed by methionyl-tRNA synthetase: metG (LCN94_00490).
